One subsystem of 138 (SBRG/bigg_models), a genome-scale metabolic model of an organism or community that the file does not name: 271 reactions and 7 genes (part 1 of 2).

- (R)-Propane-1,2-diol [extracellular] <=> (R)-Propane-1,2-diol [periplasm]. (R)-Propane-1,2-diol transport via diffusion (extracellular to periplasm), encoded by ECO103_0256 or ECO103_0974 or ECO103_1512 or ECO103_2691.
- (S)-Propane-1,2-diol [extracellular] <=> (S)-Propane-1,2-diol [periplasm]. (S)-Propane-1,2-diol transport via diffusion (extracellular to periplasm), encoded by ECO103_0256 or ECO103_0974 or ECO103_1512 or ECO103_2691.
- 2',3'-Cyclic AMP [extracellular] <=> 2',3'-Cyclic AMP [periplasm]. 23cAMP transport via diffusion (extracellular to periplasm), encoded by ECO103_0256 or ECO103_0974 or ECO103_1512 or ECO103_2691.
- 2',3'-Cyclic CMP [extracellular] <=> 2',3'-Cyclic CMP [periplasm]. 23cCMP transport via diffusion (extracellular to periplasm), encoded by ECO103_0256 or ECO103_0974 or ECO103_1512 or ECO103_2691.
- 2',3'-Cyclic GMP [extracellular] <=> 2',3'-Cyclic GMP [periplasm]. 23cGMP transport via diffusion (extracellular to periplasm), encoded by ECO103_0256 or ECO103_0974 or ECO103_1512 or ECO103_2691.
- 2',3'-Cyclic UMP [extracellular] <=> 2',3'-Cyclic UMP [periplasm]. 23cUMP transport via diffusion (extracellular to periplasm), encoded by ECO103_0256 or ECO103_0974 or ECO103_1512 or ECO103_2691.
- 2,3-diaminopropionate [extracellular] <=> 2,3-diaminopropionate [periplasm]. 2,3-diaminopropionate transport via diffusion, encoded by ECO103_0256 or ECO103_0974 or ECO103_1512 or ECO103_2691.
- meso-2,6-Diaminoheptanedioate [extracellular] <=> meso-2,6-Diaminoheptanedioate [periplasm]. Meso-2,6-Diaminoheptanedioate transport via diffusion (extracellular to periplasm), encoded by ECO103_0256 or ECO103_0974 or ECO103_1512 or ECO103_2691.
- 3,4-Dihydroxyphenylacetaldehyde [extracellular] <=> 3,4-Dihydroxyphenylacetaldehyde [periplasm]. Dihydroxyphenylacetaldehyde transport via diffusion (extracellular to periplasm), encoded by ECO103_0256 or ECO103_0974 or ECO103_1512 or ECO103_2691.
- 3'-AMP [extracellular] <=> 3'-AMP [periplasm]. 3AMP transport via diffusion (extracellular to periplasm), encoded by ECO103_0256 or ECO103_0974 or ECO103_1512 or ECO103_2691.
- 3'-cmp [extracellular] <=> 3'-cmp [periplasm]. 3CMP transport via diffusion (extracellular to periplasm), encoded by ECO103_0256 or ECO103_0974 or ECO103_1512 or ECO103_2691.
- 3'-GMP [extracellular] <=> 3'-GMP [periplasm]. 3GMP transport via diffusion (extracellular to periplasm), encoded by ECO103_0974 or ECO103_1512 or ECO103_2691 or ECO103_0256.
- 3-Hydroxypropanoate [extracellular] <=> 3-Hydroxypropanoate [periplasm]. 3-hydroxypropionate transport via diffusion (extracellular to periplasm), encoded by ECO103_1512 or ECO103_0974 or ECO103_2691 or ECO103_0256.
- L-alanine-D-glutamate-meso-2,6-diaminoheptanedioate [extracellular] <=> L-alanine-D-glutamate-meso-2,6-diaminoheptanedioate [periplasm]. LalaDgluMdap (tripeptide) transport via diffusion (extracellular to periplasm), encoded by ECO103_0256 or ECO103_0974 or ECO103_1512 or ECO103_2691.
- 3'-UMP [extracellular] <=> 3'-UMP [periplasm]. 3UMP transport via diffusion (extracellular to periplasm), encoded by ECO103_0256 or ECO103_0974 or ECO103_1512 or ECO103_2691.
- 4-Hydroxyphenylacetaldehyde [extracellular] <=> 4-Hydroxyphenylacetaldehyde [periplasm]. 4-hydroxyphenylacetaldehyde transport via diffusion (extracellular to periplasm), encoded by ECO103_0256 or ECO103_0974 or ECO103_1512 or ECO103_2691.
- L-alanine-D-glutamate-meso-2,6-diaminoheptanedioate-D-alanine [extracellular] <=> L-alanine-D-glutamate-meso-2,6-diaminoheptanedioate-D-alanine [periplasm]. LalaDgluMdapDala (pentapeptide) transport via diffusion (extracellular to periplasm), encoded by ECO103_0256 or ECO103_0974 or ECO103_1512 or ECO103_2691.
- 5-Dehydro-D-gluconate [extracellular] <=> 5-Dehydro-D-gluconate [periplasm]. 5-Dehydro-D-gluconate transport via diffusion (extracellular to periplasm), encoded by ECO103_0256 or ECO103_0974 or ECO103_2691 or ECO103_1512.
- 5-Methylthio-D-ribose [extracellular] <=> 5-Methylthio-D-ribose [periplasm]. 5-Methylthio-D-ribose transport via proton diffusion (extracellular to periplasm), encoded by ECO103_1512 or ECO103_0974 or ECO103_2691 or ECO103_0256.
- 4-Aminobutanoate [extracellular] <=> 4-Aminobutanoate [periplasm]. 4-aminobutyrate transport via diffusion (extracellular to periplasm), encoded by ECO103_0256 or ECO103_0974 or ECO103_1512 or ECO103_2691.
- Acetoacetate [extracellular] <=> Acetoacetate [periplasm]. Acetoacetate transport via diffusion (extracellular to periplasm), encoded by ECO103_0256 or ECO103_0974 or ECO103_1512 or ECO103_2691.
- Acetaldehyde [extracellular] <=> Acetaldehyde [periplasm]. Acetaldehyde transport via diffusion (extracellular to periplasm), encoded by ECO103_0256 or ECO103_0974 or ECO103_1512 or ECO103_2691.
- N-Acetyl-D-galactosamine 1-phosphate [extracellular] <=> N-Acetyl-D-galactosamine 1-phosphate [periplasm]. N-acetyl-D-galactosamine 1-phosphate transport via diffusion (extracellular to periplasm), encoded by ECO103_0256 or ECO103_0974 or ECO103_1512 or ECO103_2691.
- N-Acetyl-D-galactosamine [extracellular] <=> N-Acetyl-D-galactosamine [periplasm]. N-acetyl-D-galactosamine transport via diffusion (extracellular to periplasm), encoded by ECO103_0256 or ECO103_0974 or ECO103_1512 or ECO103_2691.
- N-Acetyl-D-glucosamine 1-phosphate [extracellular] <=> N-Acetyl-D-glucosamine 1-phosphate [periplasm]. N-acetyl-D-glucosamine 1-phosphate transport via diffusion (extracellular to periplasm), encoded by ECO103_0256 or ECO103_0974 or ECO103_1512 or ECO103_2691.
- N-Acetyl-D-glucosamine [extracellular] <=> N-Acetyl-D-glucosamine [periplasm]. N-Acetyl-D-glucosamine transport via diffusion (extracellular to periplasm), encoded by ECO103_0256 or ECO103_0974 or ECO103_1512 or ECO103_2691.
- N-Acetyl-D-mannosamine [extracellular] <=> N-Acetyl-D-mannosamine [periplasm]. N-acetyl-D-mannosamine transport via diffusion (extracellular to periplasm), encoded by ECO103_0256 or ECO103_0974 or ECO103_1512 or ECO103_2691.
- N-Acetylmuramate [extracellular] => N-Acetylmuramate [periplasm]. N-acetylmuramate transport via diffusion (extracellular to periplasm), encoded by ECO103_0256 or ECO103_0974 or ECO103_1512 or ECO103_2691.
- O-Acetyl-L-serine [extracellular] <=> O-Acetyl-L-serine [periplasm]. O-Acetyl-L-serine transport via diffusion (extracellular to periplasm), encoded by ECO103_1512 or ECO103_2691 or ECO103_0256 or ECO103_0974.
- Acetate [extracellular] <=> Acetate [periplasm]. Acetate transport via diffusion (extracellular to periplasm), encoded by ECO103_0256 or ECO103_0974 or ECO103_1512 or ECO103_2691.
- Adenine [extracellular] <=> Adenine [periplasm]. Adenine transport via diffusion (extracellular to periplasm), encoded by ECO103_0256 or ECO103_0974 or ECO103_1512 or ECO103_2691.
- Agmatine [extracellular] <=> Agmatine [periplasm]. Agmatine transport via diffusion (extracellular to periplasm), encoded by ECO103_0256 or ECO103_0974 or ECO103_1512 or ECO103_2691.
- 2-Oxoglutarate [extracellular] <=> 2-Oxoglutarate [periplasm]. Alpha-ketoglutarate transport via diffusion (extracellular to periplasm), encoded by ECO103_0256 or ECO103_0974 or ECO103_1512 or ECO103_2691.
- D-Alanyl-D-alanine [extracellular] <=> D-Alanyl-D-alanine [periplasm]. D-alanyl-D-alanine (DalaDala) transport via diffusion (extracellular to periplasm), encoded by ECO103_0256 or ECO103_0974 or ECO103_1512 or ECO103_2691.
- L-Alanine [extracellular] <=> L-Alanine [periplasm]. L-alanine transport via diffusion (extracellular to periplasm), encoded by ECO103_0256 or ECO103_0974 or ECO103_1512 or ECO103_2691.
- Allantoin [extracellular] <=> Allantoin [periplasm]. Allantoin transport via diffusion (extracellular to periplasm), encoded by ECO103_0256 or ECO103_0974 or ECO103_1512 or ECO103_2691.
- D-Allose [extracellular] <=> D-Allose [periplasm]. Allose transport via diffusion (extracellular to periplasm), encoded by ECO103_0256 or ECO103_0974 or ECO103_1512 or ECO103_2691.
- AMP [extracellular] <=> AMP [periplasm]. AMP transport via diffusion (extracellular to periplasm), encoded by ECO103_2691 or ECO103_0974 or ECO103_1512 or ECO103_0256.
- N-Acetyl-D-glucosamine(anhydrous)N-Acetylmuramic acid [extracellular] <=> N-Acetyl-D-glucosamine(anhydrous)N-Acetylmuramic acid [periplasm]. GlcNAc-anhMurNAc transport via diffusion (extracellular to periplasm), encoded by ECO103_0256 or ECO103_0974 or ECO103_1512 or ECO103_2691.
- Arbutin [extracellular] => Arbutin [periplasm]. Arbutin transport via diffusion (extracellular to periplasm), encoded by ECO103_2691 or ECO103_1512 or ECO103_0256 or ECO103_0974.
- L-Arabinose [extracellular] <=> L-Arabinose [periplasm]. L-arabinose transport via diffusion (extracellular to periplasm), encoded by ECO103_0256 or ECO103_0974 or ECO103_1512 or ECO103_2691.
- L-Arginine [extracellular] <=> L-Arginine [periplasm]. L-arginine transport via diffusion (extracellular to periplasm), encoded by ECO103_0256 or ECO103_0974 or ECO103_1512 or ECO103_2691.
- L-Ascorbate [extracellular] <=> L-Ascorbate [periplasm]. L-ascorbate transport via diffusion (extracellular to periplasm), encoded by ECO103_0256 or ECO103_0974 or ECO103_1512 or ECO103_2691.
- L-Asparagine [extracellular] <=> L-Asparagine [periplasm]. L-asparagine transport via diffusion (extracellular to periplasm), encoded by ECO103_0256 or ECO103_0974 or ECO103_1512 or ECO103_2691.
- arsenite [extracellular] <=> arsenite [periplasm]. Arsenite transport via diffusion (extracellular to periplasm), encoded by ECO103_0256 or ECO103_0974 or ECO103_1512 or ECO103_2691.
- L-Aspartate [extracellular] <=> L-Aspartate [periplasm]. L-aspartate transport via diffusion (extracellular to periplasm), encoded by ECO103_0256 or ECO103_0974 or ECO103_1512 or ECO103_2691.
- beta-Alanine [extracellular] <=> beta-Alanine [periplasm]. Beta-alanine transport via diffusion (extracellular to periplasm), encoded by ECO103_0256 or ECO103_0974 or ECO103_1512 or ECO103_2691.
- Biotin [extracellular] <=> Biotin [periplasm]. Biotin transport via diffusion (extracellular to periplasm), encoded by ECO103_2691 or ECO103_1512 or ECO103_0256 or ECO103_0974.
- butanesulfonate [extracellular] <=> butanesulfonate [periplasm]. Butanesulfonate transport via diffusion (extracellular to periplasm), encoded by ECO103_0256 or ECO103_0974 or ECO103_1512 or ECO103_2691.
- Butyrate (n-C4:0) [extracellular] <=> Butyrate (n-C4:0) [periplasm]. Butyrate transport via diffusion (extracellular to periplasm), encoded by ECO103_0256 or ECO103_0974 or ECO103_1512 or ECO103_2691.
- Calcium [extracellular] <=> Calcium [periplasm]. Calcium (Ca+2) transport via diffusion (extracellular to periplasm) (EC 3.6.3.8), encoded by ECO103_0256 or ECO103_0974 or ECO103_1512 or ECO103_2691.
- Cadmium [extracellular] <=> Cadmium [periplasm]. Cadmium (Cd+2) transport via diffusion (extracellular to periplasm), encoded by ECO103_0256 or ECO103_0974 or ECO103_1512 or ECO103_2691.
- Cys-Gly [extracellular] <=> Cys-Gly [periplasm]. L-Cysteinylglycine transport via diffusion (extracellular to periplasm), encoded by ECO103_0256 or ECO103_0974 or ECO103_1512 or ECO103_2691.
- Choline [extracellular] <=> Choline [periplasm]. Choline transport via diffusion (extracellular to periplasm), encoded by ECO103_0256 or ECO103_0974 or ECO103_1512 or ECO103_2691.
- N,N'-diacetylchitobiose [extracellular] <=> N,N'-diacetylchitobiose [periplasm]. Chitobiose transport via diffusion (extracellular to periplasm), encoded by ECO103_2691 or ECO103_0974 or ECO103_1512 or ECO103_0256.
- Citrate [extracellular] <=> Citrate [periplasm]. Citrate transport via diffusion (extracellular to periplasm), encoded by ECO103_0256 or ECO103_0974 or ECO103_1512 or ECO103_2691.
- Chloride [extracellular] <=> Chloride [periplasm]. Chloride (Cl-1) transport via diffusion (extracellular to periplasm), encoded by ECO103_0256 or ECO103_0974 or ECO103_1512 or ECO103_2691.
- CMP [extracellular] <=> CMP [periplasm]. CMP transport via diffusion (extracellular to periplasm), encoded by ECO103_0256 or ECO103_0974 or ECO103_1512 or ECO103_2691.
- Chloramphenicol [extracellular] <=> Chloramphenicol [periplasm]. Chloramphenicol transport via diffusion (extracellular to periplasm), encoded by ECO103_1512 or ECO103_2691 or ECO103_0974 or ECO103_0256.
- CO2 [extracellular] <=> CO2 [periplasm]. CO2 transport via diffusion (extracellular to periplasm), encoded by ECO103_0256 or ECO103_0974 or ECO103_1512 or ECO103_2691.
- Co2+ [extracellular] <=> Co2+ [periplasm]. Cobalt (Co+2) transport via diffusion (extracellular to periplasm), encoded by ECO103_0256 or ECO103_0974 or ECO103_1512 or ECO103_2691.
- D-Carnitine [extracellular] <=> D-Carnitine [periplasm]. D-carnitine transport via diffusion (extracellular to periplasm), encoded by ECO103_1512 or ECO103_2691 or ECO103_0974 or ECO103_0256.
- L-Carnitine [extracellular] <=> L-Carnitine [periplasm]. L-carnitine transport via diffusion (extracellular to periplasm), encoded by ECO103_0256 or ECO103_0974 or ECO103_1512 or ECO103_2691.
- Cytosine [extracellular] <=> Cytosine [periplasm]. Cytosine transport via diffusion (extracellular to periplasm), encoded by ECO103_0256 or ECO103_0974 or ECO103_1512 or ECO103_2691.
- Cu2+ [extracellular] <=> Cu2+ [periplasm]. Copper (Cu+2) transport via diffusion (extracellular to periplasm), encoded by ECO103_2691 or ECO103_0256 or ECO103_0974 or ECO103_1512.
- Cu+ [extracellular] <=> Cu+ [periplasm]. Copper (Cu+1) transport via diffusion (extracellular to periplasm), encoded by ECO103_0256 or ECO103_0974 or ECO103_1512 or ECO103_2691.
- Hydrogen cyanide [extracellular] <=> Hydrogen cyanide [periplasm]. Cyanide transport via diffusion (extracellular to periplasm), encoded by ECO103_0256 or ECO103_0974 or ECO103_1512 or ECO103_2691.
- Cyanate [extracellular] <=> Cyanate [periplasm]. Cyanate transport via diffusion (extracellular to periplasm), encoded by ECO103_0256 or ECO103_0974 or ECO103_1512 or ECO103_2691.
- D-Cysteine [extracellular] <=> D-Cysteine [periplasm]. D-cysteine transport via diffusion (extracellular to periplasm), encoded by ECO103_0256 or ECO103_0974 or ECO103_1512 or ECO103_2691.
- L-Cysteine [extracellular] <=> L-Cysteine [periplasm]. L-cysteine transport via diffusion (extracellular to periplasm), encoded by ECO103_0256 or ECO103_0974 or ECO103_1512 or ECO103_2691.
- Cytidine [extracellular] <=> Cytidine [periplasm]. Cytidine transport via diffusion (extracellular to periplasm), encoded by ECO103_0256 or ECO103_0974 or ECO103_1512 or ECO103_2691.
- D-Lactate [extracellular] <=> D-Lactate [periplasm]. D-LACtex, encoded by ECO103_0256 or ECO103_0974 or ECO103_1512 or ECO103_2691.
- D-Alanine [extracellular] <=> D-Alanine [periplasm]. D-Alanine transport via diffusion (extracellular to periplasm), encoded by ECO103_0256 or ECO103_0974 or ECO103_1512 or ECO103_2691.
- dAMP [extracellular] <=> dAMP [periplasm]. DAMP transport via diffusion (extracellular to periplasm), encoded by ECO103_0256 or ECO103_0974 or ECO103_1512 or ECO103_2691.
- 1,5-Diaminopentane [extracellular] <=> 1,5-Diaminopentane [periplasm]. 1,5-Diaminopentane transport via diffusion (extracellular to periplasm), encoded by ECO103_0256 or ECO103_0974 or ECO103_1512 or ECO103_2691.
- Decanoate (n-C10:0) [extracellular] <=> Decanoate (n-C10:0) [periplasm]. Decanoate transport via diffusion (extracellular to periplasm), encoded by ECO103_0256 or ECO103_0974 or ECO103_1512 or ECO103_2691.
- dCMP [extracellular] <=> dCMP [periplasm]. DCMP transport via diffusion (extracellular to periplasm), encoded by ECO103_0256 or ECO103_0974 or ECO103_1512 or ECO103_2691.
- 2-Dehydro-3-deoxy-D-gluconate [extracellular] <=> 2-Dehydro-3-deoxy-D-gluconate [periplasm]. 2-dehydro-3-deoxy-D-gluconate transport via diffusion (extracellular to periplasm), encoded by ECO103_0974 or ECO103_1512 or ECO103_2691 or ECO103_0256.
- dGMP [extracellular] <=> dGMP [periplasm]. DGMP transport via diffusion (extracellular to periplasm), encoded by ECO103_0256 or ECO103_0974 or ECO103_1512 or ECO103_2691.
- Deoxyguanosine [extracellular] <=> Deoxyguanosine [periplasm]. Deoxyguanosine transport via diffusion (extracellular to periplasm), encoded by ECO103_0256 or ECO103_0974 or ECO103_1512 or ECO103_2691.
- Dihydroxyacetone [extracellular] <=> Dihydroxyacetone [periplasm]. Dihydroxyacetone transport via diffusion (extracellular to periplasm), encoded by ECO103_0256 or ECO103_0974 or ECO103_1512 or ECO103_2691.
- dIMP [extracellular] <=> dIMP [periplasm]. DIMP transport via diffusion (extracellular to periplasm), encoded by ECO103_0256 or ECO103_0974 or ECO103_1512 or ECO103_2691.
- Deoxyinosine [extracellular] <=> Deoxyinosine [periplasm]. Deoxyinosine transport via diffusion (extracellular to periplasm), encoded by ECO103_0256 or ECO103_0974 or ECO103_1512 or ECO103_2691.
- Dimethyl sulfoxide [extracellular] <=> Dimethyl sulfoxide [periplasm]. Dimethyl sulfoxide transport via diffusion (extracellular to periplasm), encoded by ECO103_0256 or ECO103_0974 or ECO103_1512 or ECO103_2691.
- Dimethyl sulfide [extracellular] <=> Dimethyl sulfide [periplasm]. Dimethyl sulfide transport via diffusion (extracellular to periplasm), encoded by ECO103_0256 or ECO103_0974 or ECO103_1512 or ECO103_2691.
- Dopamine [extracellular] <=> Dopamine [periplasm]. Dopamine transport via diffusion (extracellular to periplasm), encoded by ECO103_0256 or ECO103_0974 or ECO103_1512 or ECO103_2691.
- doxorubicin [extracellular] <=> doxorubicin [periplasm]. Doxorubicin transport via diffusion (extracellular to periplasm), encoded by ECO103_1512 or ECO103_2691 or ECO103_0974 or ECO103_0256.
- D-Serine [extracellular] <=> D-Serine [periplasm]. D-serine transport via diffusion (extracellular to periplasm), encoded by ECO103_0256 or ECO103_0974 or ECO103_1512 or ECO103_2691.
- dTMP [extracellular] <=> dTMP [periplasm]. DTMP transport via diffusion (extracellular to periplasm), encoded by ECO103_0256 or ECO103_0974 or ECO103_1512 or ECO103_2691.
- dUMP [extracellular] <=> dUMP [periplasm]. DUMP transport via diffusion (extracellular to periplasm), encoded by ECO103_0256 or ECO103_0974 or ECO103_1512 or ECO103_2691.
- Ethanolamine [extracellular] <=> Ethanolamine [periplasm]. Ethanolamine transport via diffusion (extracellular), encoded by ECO103_0256 or ECO103_0974 or ECO103_1512 or ECO103_2691.
- ethanesulfonate [extracellular] <=> ethanesulfonate [periplasm]. Ethanesulfonate transport via diffusion (extracellular to periplasm), encoded by ECO103_0256 or ECO103_0974 or ECO103_1512 or ECO103_2691.
- Ethanol [extracellular] <=> Ethanol [periplasm]. Ethanol transport via diffusion (extracellular to periplasm), encoded by ECO103_0256 or ECO103_0974 or ECO103_1512 or ECO103_2691.
- D-Fructose 6-phosphate [extracellular] <=> D-Fructose 6-phosphate [periplasm]. Fructose 6-phosphate transport via diffusion (extracellular to periplasm), encoded by ECO103_0256 or ECO103_0974 or ECO103_1512 or ECO103_2691.
- Formaldehyde [extracellular] <=> Formaldehyde [periplasm]. Formaldehyde transport via diffusion (extracellular to periplasm), encoded by ECO103_0256 or ECO103_0974 or ECO103_1512 or ECO103_2691.
- Fe2+ [extracellular] <=> Fe2+ [periplasm]. Iron (II) transport via diffusion (extracellular to periplasm), encoded by ECO103_0256 or ECO103_0974 or ECO103_1512 or ECO103_2691.
- Fe3+ [extracellular] <=> Fe3+ [periplasm]. Iron (III) transport via diffusion (extracellular to periplasm), encoded by ECO103_0256 or ECO103_0974 or ECO103_1512 or ECO103_2691.
- Formate [extracellular] <=> Formate [periplasm]. Formate transport via diffusion (extracellular to periplasm), encoded by ECO103_0256 or ECO103_0974 or ECO103_1512 or ECO103_2691.
- fructoselysine [extracellular] <=> fructoselysine [periplasm]. Fructoselysine transporter via diffusion (extracellular), encoded by ECO103_0256 or ECO103_0974 or ECO103_1512 or ECO103_2691.
- D-Fructuronate [extracellular] <=> D-Fructuronate [periplasm]. D-fructuronate transport via diffusion (extracellular), encoded by ECO103_0256 or ECO103_0974 or ECO103_1512 or ECO103_2691.
- D-Fructose [extracellular] <=> D-Fructose [periplasm]. D-fructose transport via diffusion (extracellular to periplasm), encoded by ECO103_0256 or ECO103_0974 or ECO103_1512 or ECO103_2691.
- L-Fucose [extracellular] <=> L-Fucose [periplasm]. L-fucose transport via diffusion (extracellular to periplasm), encoded by ECO103_0256 or ECO103_0974 or ECO103_1512 or ECO103_2691.
- Fumarate [extracellular] <=> Fumarate [periplasm]. Fumarate transport via diffusion (extracellular to periplasm), encoded by ECO103_0256 or ECO103_0974 or ECO103_1512 or ECO103_2691.
- fusidic acid [extracellular] <=> fusidic acid [periplasm]. Fusidic acid transport via diffusion (extracellular to periplasm), encoded by ECO103_1512 or ECO103_2691 or ECO103_0974 or ECO103_0256.
- D-Glucose 1-phosphate [extracellular] <=> D-Glucose 1-phosphate [periplasm]. D-glucose 1-phosphate transport via diffusion, encoded by ECO103_0256 or ECO103_0974 or ECO103_1512 or ECO103_2691.
- sn-Glycero-3-phosphocholine [extracellular] <=> sn-Glycero-3-phosphocholine [periplasm]. Glycero-3-phosphocholine transport via diffusion (extracellular to periplasm), encoded by ECO103_0256 or ECO103_0974 or ECO103_1512 or ECO103_2691.
- sn-Glycero-3-phosphoethanolamine [extracellular] <=> sn-Glycero-3-phosphoethanolamine [periplasm]. Glycero-3-phosphoethanolamine transport via diffusion (extracellular to periplasm), encoded by ECO103_0974 or ECO103_1512 or ECO103_2691 or ECO103_0256.
- Glycerophosphoglycerol [extracellular] <=> Glycerophosphoglycerol [periplasm]. Glycerophoglycerol transport via diffusion (extracellular to periplasm), encoded by ECO103_0256 or ECO103_0974 or ECO103_1512 or ECO103_2691.
- sn-Glycero-3-phospho-1-inositol [extracellular] <=> sn-Glycero-3-phospho-1-inositol [periplasm]. Glycero-3-phospho-1-inositol transport via diffusion (extracellular to periplasm), encoded by ECO103_0256 or ECO103_0974 or ECO103_1512 or ECO103_2691.
- Glycerophosphoserine [extracellular] <=> Glycerophosphoserine [periplasm]. Glycerophosphserine transport via diffusion (extracellular to periplasm), encoded by ECO103_0256 or ECO103_0974 or ECO103_1512 or ECO103_2691.
- D-Glucose 6-phosphate [extracellular] <=> D-Glucose 6-phosphate [periplasm]. Glucose 6-phosphate transport via diffusion (extracellular to periplasm), encoded by ECO103_0256 or ECO103_0974 or ECO103_1512 or ECO103_2691.
- alpha-D-Galactose 1-phosphate [extracellular] <=> alpha-D-Galactose 1-phosphate [periplasm]. D-galactose 1-phosphate transport via diffusion (extracellular to periplasm), encoded by ECO103_0256 or ECO103_0974 or ECO103_1512 or ECO103_2691.
- beta D-Galactose [extracellular] <=> beta D-Galactose [periplasm]. Beta D-galactose transport via diffusion (extracellular to periplasm), encoded by ECO103_0256 or ECO103_0974 or ECO103_1512 or ECO103_2691.
- L-Galactonate [extracellular] <=> L-Galactonate [periplasm]. L-galactonate transport via diffusion (extracellular to periplasm), encoded by ECO103_2691 or ECO103_1512 or ECO103_0974 or ECO103_0256.
- D-Galactonate [extracellular] <=> D-Galactonate [periplasm]. D-galactonate transport via diffusion (extracellular to periplasm), encoded by ECO103_0256 or ECO103_0974 or ECO103_1512 or ECO103_2691.
- D-Galactarate [extracellular] <=> D-Galactarate [periplasm]. D-galactarte transport via diffusion (extracellular to periplasm), encoded by ECO103_0256 or ECO103_0974 or ECO103_1512 or ECO103_2691.
- Galactitol [extracellular] <=> Galactitol [periplasm]. Galactitol transport via diffusion (extracellular to periplasm), encoded by ECO103_0256 or ECO103_0974 or ECO103_1512 or ECO103_2691.
- D-Galacturonate [extracellular] <=> D-Galacturonate [periplasm]. D-galacturonate transport via diffusion (extracellular to periplasm), encoded by ECO103_0256 or ECO103_0974 or ECO103_1512 or ECO103_2691.
- D-Galactose [extracellular] <=> D-Galactose [periplasm]. D-galactose transport via diffusion (extracellular to periplasm), encoded by ECO103_0256 or ECO103_0974 or ECO103_1512 or ECO103_2691.
- D-Glucosamine 6-phosphate [extracellular] <=> D-Glucosamine 6-phosphate [periplasm]. D-glucosamine 6-phosphate transport via diffusion (extracellular to periplasm), encoded by ECO103_0256 or ECO103_0974 or ECO103_1512 or ECO103_2691.
- D-Glucosamine [extracellular] <=> D-Glucosamine [periplasm]. D-glucosamine transport via diffusion (extracellular to periplasm), encoded by ECO103_0256 or ECO103_0974 or ECO103_1512 or ECO103_2691.
- gamma-butyrobetaine [extracellular] <=> gamma-butyrobetaine [periplasm]. Gamma-butyrobetaine transport via diffusion (extracellular to periplasm), encoded by ECO103_0256 or ECO103_0974 or ECO103_1512 or ECO103_2691.
- GDP [extracellular] <=> GDP [periplasm]. GDP transport via diffusion (extracellular to periplasm), encoded by ECO103_1512 or ECO103_2691 or ECO103_0974 or ECO103_0256.
- D-Gluconate [extracellular] <=> D-Gluconate [periplasm]. D-gluconate transport via diffusion (extracellular to periplasm), encoded by ECO103_0256 or ECO103_0974 or ECO103_1512 or ECO103_2691.
- D-Glucarate [extracellular] <=> D-Glucarate [periplasm]. D-glucarate transport via diffusion (extracellular to periplasm), encoded by ECO103_0256 or ECO103_0974 or ECO103_1512 or ECO103_2691.
- D-Glucuronate 1-phosphate [extracellular] <=> D-Glucuronate 1-phosphate [periplasm]. D-glucuronate 1-phosphate transport via diffusion (extracellular to periplasm), encoded by ECO103_0256 or ECO103_0974 or ECO103_1512 or ECO103_2691.
- D-Glucuronate [extracellular] <=> D-Glucuronate [periplasm]. D-glucuronat transport via diffusion (extracellular to periplasm), encoded by ECO103_0256 or ECO103_0974 or ECO103_1512 or ECO103_2691.
- D-Glucose [extracellular] <=> D-Glucose [periplasm]. Glucose transport via diffusion (extracellular to periplasm), encoded by ECO103_0256 or ECO103_0974 or ECO103_1512 or ECO103_2691.
- L-Glutamine [extracellular] <=> L-Glutamine [periplasm]. L-glutamine transport via diffusion (extracellular to periplasm), encoded by ECO103_0256 or ECO103_0974 or ECO103_1512 or ECO103_2691.
- L-Glutamate [extracellular] <=> L-Glutamate [periplasm]. L-glutamate transport via diffusion (extracellular to periplasm), encoded by ECO103_0256 or ECO103_0974 or ECO103_1512 or ECO103_2691.
- D-Glyceraldehyde [extracellular] <=> D-Glyceraldehyde [periplasm]. Glyceraldehyde transport via diffusion (extracellular to periplasm), encoded by ECO103_0256 or ECO103_0974 or ECO103_1512 or ECO103_2691.
- Glycine betaine [extracellular] <=> Glycine betaine [periplasm]. Glycine betaine transport via diffusion (extracellular to periplasm), encoded by ECO103_0256 or ECO103_0974 or ECO103_1512 or ECO103_2691.
- Glycerol 2-phosphate [extracellular] <=> Glycerol 2-phosphate [periplasm]. Glycerol-2-phosphate transport via diffusion (extracellular to periplasm), encoded by ECO103_2691 or ECO103_0256 or ECO103_0974 or ECO103_1512.

Subsystem: Transport, Outer Membrane Porin